Oxford Tomato Core Model (cropsinsilico/ODE_FBA_Photosynthesis2021), a genome-scale metabolic model of an organism or community that the file does not name: subsystems with one or two reactions

phosphatidylcholine biosynthesis IV
1. RXN-5642:NIL (RXN_5642_c), EC 2.1.1.103
   0.88 CPD-406 + S-ADENOSYLMETHIONINE + 0.12 CPD-406 => ADENOSYL-HOMO-CYS + 0.12 CPD-5441 + 0.88 CPD-5441  (cytoplasm)

NADH to cytochrome less_thanigreater_thanboless_than/igreater_than oxidase electron transfer
1. NADH-DEHYDROG-A-RXN:NADH dehydrogenase (ubiquinone) (NADH_DEHYDROG_A_RXN_mi), EC 1.6.5.3
   UBIQUINONE [mitochondrion innermembrane interacting with cristal space] + NADH [mitochondrion] + 5 H+ [mitochondrion] => 4 H+ [mitochondrial intermembrane space] + UBIQUINOL [mitochondrion innermembrane interacting with cristal space] + NAD [mitochondrion]
2. NADH-DEHYDROG-A-RXN:NADH dehydrogenase (ubiquinone) (NADH_DEHYDROG_A_RXN_mc), EC 1.6.5.3
   UBIQUINONE [mitochondrion innermembrane interacting with inter membrane space] + 5 H+ [mitochondrion] + NADH [mitochondrion] => 4 H+ [cytoplasm] + NAD [mitochondrion] + UBIQUINOL [mitochondrion innermembrane interacting with inter membrane space]

NADH to cytochrome less_thanigreater_thanbdless_than/igreater_than oxidase electron transfer
1. NADH-DEHYDROG-A-RXN:NADH dehydrogenase (ubiquinone) (NADH_DEHYDROG_A_RXN_mi), EC 1.6.5.3
   UBIQUINONE [mitochondrion innermembrane interacting with cristal space] + NADH [mitochondrion] + 5 H+ [mitochondrion] => 4 H+ [mitochondrial intermembrane space] + UBIQUINOL [mitochondrion innermembrane interacting with cristal space] + NAD [mitochondrion]
2. NADH-DEHYDROG-A-RXN:NADH dehydrogenase (ubiquinone) (NADH_DEHYDROG_A_RXN_mc), EC 1.6.5.3
   UBIQUINONE [mitochondrion innermembrane interacting with inter membrane space] + 5 H+ [mitochondrion] + NADH [mitochondrion] => 4 H+ [cytoplasm] + NAD [mitochondrion] + UBIQUINOL [mitochondrion innermembrane interacting with inter membrane space]

polyhydroxybutyrate biosynthesis
1. ACETYL-COA-ACETYLTRANSFER-RXN:Acetyl-CoA C-acetyltransferase (ACETYL_COA_ACETYLTRANSFER_RXN_x), EC 2.3.1.9
   ACETOACETYL-COA + CO-A => 2 ACETYL-COA  (peroxisome)

mevalonate pathway
1. ACETYL-COA-ACETYLTRANSFER-RXN:Acetyl-CoA C-acetyltransferase (ACETYL_COA_ACETYLTRANSFER_RXN_x), EC 2.3.1.9
   ACETOACETYL-COA + CO-A => 2 ACETYL-COA  (peroxisome)

glycine biosynthesis III
1. ALANINE--GLYOXYLATE-AMINOTRANSFERASE-RXN:Alanine--glyoxylate aminotransferase (ALANINE_GLYOXYLATE_AMINOTRANSFERASE_RXN_x), EC 2.6.1.44
   L-ALPHA-ALANINE + Glyoxalate => Pyruvate + Glycine  (peroxisome)

methylerythritol phosphate pathway
1. RXN0-884:NIL (RXN0_884_p), EC 1.17.1.2
   2 Reduced_ferredoxins + 0.21 HYDROXY-METHYL-BUTENYL-DIP + 0.79 HYDROXY-METHYL-BUTENYL-DIP + 2 H+ => 0.79 CPD-4211 + 0.21 CPD-4211 + 2 Oxidized_ferredoxins + H2O  (plastid)
2. ISPH2-RXN:NIL (ISPH2_RXN_p), EC 1.17.1.2
   0.79 HYDROXY-METHYL-BUTENYL-DIP + 0.21 HYDROXY-METHYL-BUTENYL-DIP + 2 H+ + 2 Reduced_ferredoxins => 0.79 DELTA3-ISOPENTENYL-PP + 0.21 DELTA3-ISOPENTENYL-PP + H2O + 2 Oxidized_ferredoxins  (plastid)

glycogen biosynthesis I (from ADP-D-Glucose)
1. GLUC1PADENYLTRANS-RXN:Glucose-1-phosphate adenylyltransferase (GLUC1PADENYLTRANS_RXN_p), EC 2.7.7.27
   0.45 H+ + GLC-1-P + 0.9 ATP + 0.1 aATP => 0.55 PPi + 0.45 bPPI + ADP-D-GLUCOSE  (plastid)
2. GLYCOGENSYN-RXN:Starch (bacterial glycogen) synthase (GLYCOGENSYN_RXN_p), EC 2.4.1.21
   ADP-D-GLUCOSE => 0.2 aADP + 0.8 H+ + 0.8 ADP + STARCH  (plastid)

fructan degradation
1. RXN-1841:NIL (RXN_1841_v), EC 3.2.1.80
   FRUCTAN + H2O => FRU  (vacuole)

glycolate and glyoxylate degradation II
1. MALSYN-RXN:NIL (MALSYN_RXN_x), EC 2.3.3.9
   Glyoxalate + H2O + ACETYL-COA => L-Malate + CO-A + H+  (peroxisome)

less_thanigreater_thanmyoless_than/igreater_than-inositol biosynthesis
1. MYO-INOSITOL-1-PHOSPHATE-SYNTHASE-RXN:myo-inositol-1-phosphate synthase (MYO_INOSITOL_1_PHOSPHATE_SYNTHASE_RXN_c), EC 5.5.1.4
   GLC-6-P => 1-L-MYO-INOSITOL-1-P  (cytoplasm)
2. MYO-INOSITOL-1OR-4-MONOPHOSPHATASE-RXN:Myo-inositol-1(or 4)-monophosphatase (MYO_INOSITOL_1OR_4_MONOPHOSPHATASE_RXN_c), EC 3.1.3.25
   0.3 H+ + H2O + 1-L-MYO-INOSITOL-1-P => 0.7 Pi + 0.3 aPi + MYO-INOSITOL  (cytoplasm)

urea degradation II
1. UREASE-RXN:Urease (UREASE_RXN_c), EC 3.5.1.5
   Urea + H2O + 2 H+ => 2 NH3 + CARBON-DIOXIDE  (cytoplasm)

tetrapyrrole biosynthesis I
1. GLURS-RXN:Glutamate--tRNA ligase (GLURS_RXN_c), EC 6.1.1.17
   0.65 ATP + 0.35 aATP + H+ + L-Glutamate + GLT_tRNAs => AMP + 0.65 PPi + 0.35 aPPI + Charged GLT tRNAs  (cytoplasm)

4-aminobutyrate degradation I
1. GABATRANSAM-RXN:4-aminobutyrate aminotransferase (GABATRANSAM_RXN_m), EC 2.6.1.19
   2-KETOGLUTARATE + 4-AMINO-BUTYRATE => L-Glutamate + SUCC-S-ALD  (mitochondrion)
2. SUCCINATE-SEMIALDEHYDE-DEHYDROGENASE-RXN:Succinate-semialdehyde dehydrogenase (SUCCINATE_SEMIALDEHYDE_DEHYDROGENASE_RXN_m), EC 1.2.1.24
   H2O + SUCC-S-ALD + NAD => 2 H+ + Succinate + NADH  (mitochondrion)

CDP-diacylglycerol biosynthesis II
1. 1-ACYLGLYCEROL-3-P-ACYLTRANSFER-RXN:1-acylglycerol-3-phosphate O-acyltransferase (1_ACYLGLYCEROL_3_P_ACYLTRANSFER_RXN_p), EC 2.3.1.51
   ACYL-SN-GLYCEROL-3P + Palmitoyl_ACPs => L-PHOSPHATIDATE + ACP  (plastid)
2. GLYC3PDEHYDROGBIOSYN-RXN:Glycerol-3-phosphate dehydrogenase (NAD(P)+) (GLYC3PDEHYDROGBIOSYN_RXN_c), EC 1.1.1.94
   H+ + NADH + DIHYDROXY-ACETONE-PHOSPHATE => GLYCEROL-3P + NAD  (cytoplasm)

hypoglycin biosynthesis
1. THREDEHYD-RXN:Threonine dehydratase (THREDEHYD_RXN_p), EC 4.3.1.19
   L-Threonine => NH3 + 2-OXOBUTANOATE  (plastid)

D-mannose degradation
1. MANNPISOM-RXN:Mannose-6-phosphate isomerase (MANNPISOM_RXN_c), EC 5.3.1.8
   FRUCTOSE-6P <=> MANNOSE-6P  (cytoplasm)

ascorbate biosynthesis I (L-galactose pathway)
1. MANNPISOM-RXN:Mannose-6-phosphate isomerase (MANNPISOM_RXN_c), EC 5.3.1.8
   FRUCTOSE-6P <=> MANNOSE-6P  (cytoplasm)
2. 2.7.7.13-RXN:Mannose-1-phosphate guanylyltransferase (2.7.7.13_RXN_c)
   0.65 GTP + MANNOSE-1P + 0.35 aGTP + H+ => GDP-MANNOSE + 0.35 aPPI + 0.65 PPi  (cytoplasm)

mannitol degradation II
1. MANNPISOM-RXN:Mannose-6-phosphate isomerase (MANNPISOM_RXN_c), EC 5.3.1.8
   FRUCTOSE-6P <=> MANNOSE-6P  (cytoplasm)

GDP-mannose metabolism
1. MANNPISOM-RXN:Mannose-6-phosphate isomerase (MANNPISOM_RXN_c), EC 5.3.1.8
   FRUCTOSE-6P <=> MANNOSE-6P  (cytoplasm)
2. 2.7.7.13-RXN:Mannose-1-phosphate guanylyltransferase (2.7.7.13_RXN_c)
   0.65 GTP + MANNOSE-1P + 0.35 aGTP + H+ => GDP-MANNOSE + 0.35 aPPI + 0.65 PPi  (cytoplasm)

salvage pathways of pyrimidine ribonucleotides
1. CDPKIN-RXN:NIL (CDPKIN_RXN_p), EC 2.7.4.6
   0.2 aADP + 0.79 CTP + 0.8 ADP + 0.21 CTP <=> 0.1 H+ + 0.21 CDP + 0.1 aATP + 0.79 CDP + 0.9 ATP  (plastid)
2. CDPKIN-RXN:NIL (CDPKIN_RXN_m), EC 2.7.4.6
   0.9 ATP + 0.1 aATP + 0.21 CDP + 0.79 CDP + 0.1 H+ => 0.8 ADP + 0.2 aADP + 0.79 CTP + 0.21 CTP  (mitochondrion)

vitamin E biosynthesis
1. 4-HYDROXYPHENYLPYRUVATE-DIOXYGENASE-RXN:NIL (4_HYDROXYPHENYLPYRUVATE_DIOXYGENASE_RXN_c), EC 1.13.11.27
   0.53 P-HYDROXY-PHENYLPYRUVATE + 0.47 P-HYDROXY-PHENYLPYRUVATE + OXYGEN-MOLECULE => 0.39 H+ + CARBON-DIOXIDE + 0.92 Homogentisate + 0.08 HOMOGENTISATE  (cytoplasm)

arginine degradation VII (arginase 3 pathway)
1. ARGINASE-RXN:Arginase (ARGINASE_RXN_m), EC 3.5.3.1
   L-Arginine + H2O => L-ORNITHINE + Urea  (mitochondrion)

proline degradation II
1. PYRROLINECARBDEHYDROG-RXN:NIL (PYRROLINECARBDEHYDROG_RXN_NADP_m), EC 1.2.1.88
   NADP + 2 H2O + L-DELTA-PYRROLINE_5-CARBOXYLATE => NADPH + H+ + L-Glutamate  (mitochondrion)

urate biosynthesis
1. IMP-DEHYDROG-RXN:NIL (IMP_DEHYDROG_RXN_c), EC 1.1.1.205
   0.3 IMP + H2O + 0.7 aIMP + NAD => 0.93 XANTHOSINE-5-PHOSPHATE + 0.07 aXANTHOSINE-5-PHOSPHATE + 1.63 H+ + NADH  (cytoplasm)

purine degradation I (aerobic)
1. AMP-DEAMINASE-RXN:NIL (AMP_DEAMINASE_RXN_c), EC 3.5.4.6
   0.7 H+ + AMP + H2O => 0.3 IMP + 0.7 aIMP + NH3  (cytoplasm)
2. IMP-DEHYDROG-RXN:NIL (IMP_DEHYDROG_RXN_c), EC 1.1.1.205
   0.3 IMP + H2O + 0.7 aIMP + NAD => 0.93 XANTHOSINE-5-PHOSPHATE + 0.07 aXANTHOSINE-5-PHOSPHATE + 1.63 H+ + NADH  (cytoplasm)

methionine degradation I (to homocysteine)
1. ADENOSYLHOMOCYSTEINASE-RXN:Adenosylhomocysteinase (ADENOSYLHOMOCYSTEINASE_RXN_c), EC 3.3.1.1
   ADENOSYL-HOMO-CYS + H2O => Adenosine + HOMO-CYS  (cytoplasm)
2. S-ADENMETSYN-RXN:Methionine adenosyltransferase (S_ADENMETSYN_RXN_c), EC 2.5.1.6
   H2O + L-Methionine + 0.65 ATP + 0.35 aATP => 0.7 H+ + 0.65 PPi + 0.3 aPi + 0.7 Pi + 0.35 aPPI + S-ADENOSYLMETHIONINE  (cytoplasm)

less_thanigreater_thanSless_than/igreater_than-adenosyl-L-methionine cycle
1. ADENOSYLHOMOCYSTEINASE-RXN:Adenosylhomocysteinase (ADENOSYLHOMOCYSTEINASE_RXN_c), EC 3.3.1.1
   ADENOSYL-HOMO-CYS + H2O => Adenosine + HOMO-CYS  (cytoplasm)
2. S-ADENMETSYN-RXN:Methionine adenosyltransferase (S_ADENMETSYN_RXN_c), EC 2.5.1.6
   H2O + L-Methionine + 0.65 ATP + 0.35 aATP => 0.7 H+ + 0.65 PPi + 0.3 aPi + 0.7 Pi + 0.35 aPPI + S-ADENOSYLMETHIONINE  (cytoplasm)

coniferin metabolism
1. 2.4.1.111-RXN:Coniferyl-alcohol glucosyltransferase (2.4.1.111_RXN_c)
   UDP_GLUCOSE + CONIFERYL-ALCOHOL => 0.5 UDP + 0.5 H+ + CPD-1777 + 0.5 aUDP  (cytoplasm)
2. CONIFERIN-BETA-GLUCOSIDASE-RXN:Coniferin β-glucosidase (CONIFERIN_BETA_GLUCOSIDASE_RXN_c), EC 3.2.1.126
   H2O + CPD-1777 => CONIFERYL-ALCOHOL + beta-D-Glucose  (cytoplasm)

pyruvate fermentation to ethanol II
1. ALCOHOL-DEHYDROG-RXN:NIL (ALCOHOL_DEHYDROG_RXN_c), EC 1.1.1.1
   NAD + Ethanol <=> H+ + Acetaldehyde + NADH  (cytoplasm)

S-adenosylmethionine biosynthesis
1. S-ADENMETSYN-RXN:Methionine adenosyltransferase (S_ADENMETSYN_RXN_c), EC 2.5.1.6
   H2O + L-Methionine + 0.65 ATP + 0.35 aATP => 0.7 H+ + 0.65 PPi + 0.3 aPi + 0.7 Pi + 0.35 aPPI + S-ADENOSYLMETHIONINE  (cytoplasm)

ethylene biosynthesis from methionine
1. S-ADENMETSYN-RXN:Methionine adenosyltransferase (S_ADENMETSYN_RXN_c), EC 2.5.1.6
   H2O + L-Methionine + 0.65 ATP + 0.35 aATP => 0.7 H+ + 0.65 PPi + 0.3 aPi + 0.7 Pi + 0.35 aPPI + S-ADENOSYLMETHIONINE  (cytoplasm)

2'
1. S-ADENMETSYN-RXN:Methionine adenosyltransferase (S_ADENMETSYN_RXN_c), EC 2.5.1.6
   H2O + L-Methionine + 0.65 ATP + 0.35 aATP => 0.7 H+ + 0.65 PPi + 0.3 aPi + 0.7 Pi + 0.35 aPPI + S-ADENOSYLMETHIONINE  (cytoplasm)

-deoxymugineic acid phytosiderophore biosynthesis
1. S-ADENMETSYN-RXN:Methionine adenosyltransferase (S_ADENMETSYN_RXN_c), EC 2.5.1.6
   H2O + L-Methionine + 0.65 ATP + 0.35 aATP => 0.7 H+ + 0.65 PPi + 0.3 aPi + 0.7 Pi + 0.35 aPPI + S-ADENOSYLMETHIONINE  (cytoplasm)

formate oxidation to COless_thansubgreater_than2less_than/subgreater_than
1. 1.2.1.2-RXN:NIL (1.2.1.2_RXN_p)
   Formate + NAD => CARBON-DIOXIDE + NADH  (plastid)
2. 1.2.1.2-RXN:NIL (1.2.1.2_RXN_m)
   Formate + NAD => CARBON-DIOXIDE + NADH  (mitochondrion)

glycogen degradation II
1. PHOSPHOGLUCMUT-RXN:|Phosphoglucomutase| (PHOSPHOGLUCMUT_RXN_p), EC 5.4.2.2
   GLC-1-P <=> GLC-6-P  (plastid)
2. PHOSPHOGLUCMUT-RXN:|Phosphoglucomutase| (PHOSPHOGLUCMUT_RXN_c), EC 5.4.2.2
   GLC-1-P <=> GLC-6-P  (cytoplasm)

isoleucine degradation II
1. BRANCHED-CHAINAMINOTRANSFERILEU-RXN:Branched-chain amino acid aminotransferase (BRANCHED_CHAINAMINOTRANSFERILEU_RXN_p), EC 2.6.1.42
   L-Isoleucine + 2-KETOGLUTARATE <=> L-Glutamate + 2-KETO-3-METHYL-VALERATE  (plastid)
2. BRANCHED-CHAINAMINOTRANSFERILEU-RXN:Branched-chain amino acid aminotransferase (BRANCHED_CHAINAMINOTRANSFERILEU_RXN_m), EC 2.6.1.42
   2-KETOGLUTARATE + L-Isoleucine <=> L-Glutamate + 2-KETO-3-METHYL-VALERATE  (mitochondrion)

L-cysteine degradation II
1. LCYSDESULF-RXN:NIL (LCYSDESULF_RXN_c), EC 4.4.1.1
   H2O + L-Cysteine => NH3 + Pyruvate + H2S + H+  (cytoplasm)

citrulline-nitric oxide cycle
1. ARGSUCCINSYN-RXN:argininosuccinate synthetase (ARGSUCCINSYN_RXN_p), EC 6.3.4.5
   0.1 aATP + L-ASPARTATE + 0.9 ATP + L-CITRULLINE => 0.45 bPPI + 1.55 H+ + L-ARGININO-SUCCINATE + 0.55 PPi + AMP  (plastid)
2. ARGSUCCINLYA-RXN:Argininosuccinate lyase (ARGSUCCINLYA_RXN_p), EC 4.3.2.1
   L-ARGININO-SUCCINATE => 0.93 L-Arginine + Fumarate + 0.07 H+ + 0.07 ARG  (plastid)

tyrosine biosynthesis III
1. CHORISMATEMUT-RXN:Chorismate mutase (CHORISMATEMUT_RXN_p), EC 5.4.99.5
   Chorismate => Prephenate  (plastid)
2. PREPHENATE-TRANSAMINE-RXN:glutamate-prephenate aminotransferase (PREPHENATE_TRANSAMINE_RXN_p), EC 2.6.1.79
   L-Glutamate + Prephenate => CPD-659 + 2-KETOGLUTARATE  (plastid)

cellulose biosynthesis
1. CELLULOSE-SYNTHASE-UDP-FORMING-RXN:Cellulose synthase (UDP-forming) (CELLULOSE_SYNTHASE_UDP_FORMING_RXN_c), EC 2.4.1.12
   UDP_GLUCOSE => 0.5 UDP + CELLULOSE + 0.5 aUDP + 0.5 H+  (cytoplasm)

sulfate reduction I (assimilatory)
1. SULFATE-ADENYLYLTRANS-RXN:Sulfate adenylyltransferase (SULFATE_ADENYLYLTRANS_RXN_p), EC 2.7.7.4
   Sulfate + 0.9 ATP + 0.1 aATP + 0.45 H+ => APS + 0.45 bPPI + 0.55 PPi  (plastid)

sulfate reduction III (dissimilatory)
1. SULFATE-ADENYLYLTRANS-RXN:Sulfate adenylyltransferase (SULFATE_ADENYLYLTRANS_RXN_p), EC 2.7.7.4
   Sulfate + 0.9 ATP + 0.1 aATP + 0.45 H+ => APS + 0.45 bPPI + 0.55 PPi  (plastid)

sulfite oxidation III
1. SULFATE-ADENYLYLTRANS-RXN:Sulfate adenylyltransferase (SULFATE_ADENYLYLTRANS_RXN_p), EC 2.7.7.4
   Sulfate + 0.9 ATP + 0.1 aATP + 0.45 H+ => APS + 0.45 bPPI + 0.55 PPi  (plastid)

sulfate activation for sulfonation
1. SULFATE-ADENYLYLTRANS-RXN:Sulfate adenylyltransferase (SULFATE_ADENYLYLTRANS_RXN_p), EC 2.7.7.4
   Sulfate + 0.9 ATP + 0.1 aATP + 0.45 H+ => APS + 0.45 bPPI + 0.55 PPi  (plastid)

asparagine degradation I
1. ASPARAGHYD-RXN:Asparaginase (ASPARAGHYD_RXN_c), EC 3.5.1.1
   L-Asparagine + H2O => L-ASPARTATE + NH3  (cytoplasm)

Choline biosynthesis
1. 2.1.1.103-RXN (2.1.1.103_RXN_c)
   S-ADENOSYLMETHIONINE + 0.13 PHOSPHORYL-ETHANOLAMINE + 0.87 PHOSPHORYL-ETHANOLAMINE => 0.12 CPD-406 + 0.01 H+ + ADENOSYL-HOMO-CYS + 0.88 CPD-406  (cytoplasm)

glycolate and glyoxylate degradation I
1. GLY3KIN-RXN:Glycerate kinase (GLY3KIN_RXN_p), EC 2.7.1.31
   Glycerate + 0.9 ATP + 0.1 aATP => 0.2 aADP + 3-Phosphoglycerate + 0.9 H+ + 0.8 ADP  (plastid)

superpathway of glycolysis, pyruvate dehydrogenase, TCA, and glyoxylate bypass
1. PYRUVDEH-RXN:NIL (PYRUVDEH_RXN_p)
   Pyruvate + NAD + CO-A => NADH + CARBON-DIOXIDE + ACETYL-COA  (plastid)
2. PYRUVDEH-RXN:NIL (PYRUVDEH_RXN_m)
   CO-A + Pyruvate + NAD => NADH + ACETYL-COA + CARBON-DIOXIDE  (mitochondrion)

pyruvate fermentation to acetate II
1. PYRUVDEH-RXN:NIL (PYRUVDEH_RXN_p)
   Pyruvate + NAD + CO-A => NADH + CARBON-DIOXIDE + ACETYL-COA  (plastid)
2. PYRUVDEH-RXN:NIL (PYRUVDEH_RXN_m)
   CO-A + Pyruvate + NAD => NADH + ACETYL-COA + CARBON-DIOXIDE  (mitochondrion)

UDP-D-xylose biosynthesis
1. UGD-RXN:NIL (UGD_RXN_c), EC 1.1.1.22
   H2O + UDP_GLUCOSE + 2 NAD => UDP-GLUCURONATE + 2 NADH + 3 H+  (cytoplasm)
2. UDP-GLUCURONATE-DECARBOXYLASE-RXN:NIL (UDP_GLUCURONATE_DECARBOXYLASE_RXN_c), EC 4.1.1.35
   H+ + UDP-GLUCURONATE => UDP-D-XYLOSE + CARBON-DIOXIDE  (cytoplasm)

CDP-diacylglycerol biosynthesis I
1. GLYC3PDEHYDROGBIOSYN-RXN:Glycerol-3-phosphate dehydrogenase (NAD(P)+) (GLYC3PDEHYDROGBIOSYN_RXN_c), EC 1.1.1.94
   H+ + NADH + DIHYDROXY-ACETONE-PHOSPHATE => GLYCEROL-3P + NAD  (cytoplasm)
2. RXN-1381:NIL (RXN_1381_p), EC 2.3.1.15
   GLYCEROL-3P + Palmitoyl_ACPs => ACP + ACYL-SN-GLYCEROL-3P  (plastid)

PC biosynthesis
1. 2.7.7.15-RXN_m (2.7.7.15_RXN_m)
   0.34 H+ + 0.79 CTP + 0.21 CTP + PHOSPHORYL-CHOLINE <=> CDP-CHOLINE + 0.55 PPi + 0.45 PPI  (mitochondrion)

UDP-galactose biosynthesis (salvage pathway from galactose using UDP-glucose)
1. GLUC1PURIDYLTRANS-RXN:UTP--glucose-1-phosphate uridylyltransferase (GLUC1PURIDYLTRANS_RXN_c), EC 2.7.7.9
   0.85 H+ + GLC-1-P + 0.5 aUTP + 0.5 UTP <=> 0.35 aPPI + 0.65 PPi + UDP_GLUCOSE  (cytoplasm)

glycogen biosynthesis II (from UDP-D-Glucose)
1. GLUC1PURIDYLTRANS-RXN:UTP--glucose-1-phosphate uridylyltransferase (GLUC1PURIDYLTRANS_RXN_c), EC 2.7.7.9
   0.85 H+ + GLC-1-P + 0.5 aUTP + 0.5 UTP <=> 0.35 aPPI + 0.65 PPi + UDP_GLUCOSE  (cytoplasm)

PE biosynthesis
1. 2.7.7.14-RXN (2.7.7.14_RXN_m)
   2.3 H+ + 0.96 PHOSPHORYL-ETHANOLAMINE + 0.04 PHOSPHORYL-ETHANOLAMINE + 0.21 CTP + 0.79 CTP => 0.55 PPi + CDP-ETHANOLAMINE + 0.45 PPI  (mitochondrion)

mevalonate degradation
1. HYDROXYMETHYLGLUTARYL-COA-LYASE-RXN:Hydroxymethylglutaryl-CoA lyase (HYDROXYMETHYLGLUTARYL_COA_LYASE_RXN_m), EC 4.1.3.4
   3-HYDROXY-3-METHYL-GLUTARYL-COA => 3-KETOBUTYRATE + ACETYL-COA  (mitochondrion)

glutathione redox reactions II
1. GLUTATHIONE-REDUCT-NADPH-RXN:Glutathione reductase (NADPH) (GLUTATHIONE_REDUCT_NADPH_RXN_m), EC 1.8.1.7
   NADPH + 0.91 OXIDIZED-GLUTATHIONE + 0.09 OXIDIZED-GLUTATHIONE + 1.09 H+ => 2 GSH + NADP  (mitochondrion)
2. GLUTATHIONE-REDUCT-NADPH-RXN:Glutathione reductase (NADPH) (GLUTATHIONE_REDUCT_NADPH_RXN_p), EC 1.8.1.7
   0.91 OXIDIZED-GLUTATHIONE + 1.09 H+ + NADPH + 0.09 OXIDIZED-GLUTATHIONE => NADP + 2 GSH  (plastid)

sorbitol biosynthesis I
1. PGLUCISOM-RXN:Glucose-6-phosphate isomerase (PGLUCISOM_RXN_c), EC 5.3.1.9
   GLC-6-P <=> FRUCTOSE-6P  (cytoplasm)
2. PGLUCISOM-RXN:Glucose-6-phosphate isomerase (PGLUCISOM_RXN_p), EC 5.3.1.9
   GLC-6-P <=> FRUCTOSE-6P  (plastid)

tetrahydrofolate biosynthesis II
1. DIHYDROFOLATEREDUCT-RXN:Dihydrofolate reductase (DIHYDROFOLATEREDUCT_RXN_m), EC 1.5.1.3
   NADPH + H+ + Dihydrofolate => Tetrahydrofolate + NADP  (mitochondrion)

triacylglycerol biosynthesis
1. RXN-1381:NIL (RXN_1381_p), EC 2.3.1.15
   GLYCEROL-3P + Palmitoyl_ACPs => ACP + ACYL-SN-GLYCEROL-3P  (plastid)
2. PHOSPHATIDATE-PHOSPHATASE-RXN:Phosphatidate phosphatase (PHOSPHATIDATE_PHOSPHATASE_RXN_p), EC 3.1.3.4
   H2O + L-PHOSPHATIDATE => 1,2-Diacyl-sn-glycerol + Pi  (plastid)

glycine biosynthesis IV
1. THREONINE-ALDOLASE-RXN:Threonine aldolase (THREONINE_ALDOLASE_RXN_c), EC 4.1.2.5
   L-Threonine => Glycine + Acetaldehyde  (cytoplasm)

threonine biosynthesis from homoserine
1. HOMOSERKIN-RXN:Homoserine kinase (HOMOSERKIN_RXN_p), EC 2.7.1.39
   0.9 ATP + HOMO-SER + 0.1 aATP => 0.2 aADP + O-PHOSPHO-L-HOMOSERINE + 0.9 H+ + 0.8 ADP  (plastid)
2. THRESYN-RXN:Threonine synthase (THRESYN_RXN_p), EC 4.2.3.1
   H2O + O-PHOSPHO-L-HOMOSERINE => L-Threonine + Pi  (plastid)

sucrose degradation I
1. FRUCTOKINASE-RXN:Fructokinase (FRUCTOKINASE_RXN_c), EC 2.7.1.4
   0.65 ATP + 0.35 aATP + FRU => 0.5 aADP + 0.5 ADP + FRUCTOSE-6P + 0.85 H+  (cytoplasm)

glutamate dependent acid resistance
1. GLUTDECARBOX-RXN:Glutamate decarboxylase (GLUTDECARBOX_RXN_c), EC 4.1.1.15
   L-Glutamate + H+ => CARBON-DIOXIDE + 4-AMINO-BUTYRATE  (cytoplasm)

citrulline degradation
1. CARBAMATE-KINASE-RXN:Carbamate kinase (CARBAMATE_KINASE_RXN_p), EC 2.7.2.2
   0.9 ATP + NH3 + 0.1 aATP + CARBON-DIOXIDE <=> CARBAMOYL-P + 0.2 aADP + 1.9 H+ + 0.8 ADP  (plastid)
2. ORNCARBAMTRANSFER-RXN:Ornithine carbamoyltransferase (ORNCARBAMTRANSFER_RXN_p), EC 2.1.3.3
   CARBAMOYL-P + L-ORNITHINE <=> H+ + L-CITRULLINE + Pi  (plastid)

asparagine biosynthesis II
1. ASNSYNA-RXN:Aspartate--ammonia ligase (ASNSYNA_RXN_c), EC 6.3.1.1
   0.35 aATP + L-ASPARTATE + 0.65 ATP + NH3 => AMP + 0.35 aPPI + H+ + L-Asparagine + 0.65 PPi  (cytoplasm)

glutamate biosynthesis V
1. GLUTAMATE-SYNTHASE-FERREDOXIN-RXN:Glutamate synthase (ferredoxin) (GLUTAMATE_SYNTHASE_FERREDOXIN_RXN_p), EC 1.4.7.1
   2 Reduced_ferredoxins + 2-KETOGLUTARATE + 2 H+ + L-Glutamine => 2 L-Glutamate + 2 Oxidized_ferredoxins  (plastid)

proline biosynthesis
1. GLUTSEMIALDEHYDROG-RXN (GLUTSEMIALDEHYDROG_RXN_c), EC 1.2.1.41
   NADPH + 2.21 H+ + 0.09 aL-GLUTAMATE-5-P_c + 0.91 L-GLUTAMATE-5-P => 0.7 Pi + NADP + 0.3 aPi + L-GLUTAMATE-GAMMA-SEMIALDEHYDE_c  (cytoplasm)

thioredoxin pathway
1. THIOREDOXIN-REDUCT-NADPH-RXN:Thioredoxin reductase (NADPH) (THIOREDOXIN_REDUCT_NADPH_RXN_p), EC 1.8.1.9
   H+ + NADPH + Oxidized thioredoxin => Reduced thioredoxin + NADP  (plastid)

xylan biosynthesis
1. RXN-9104:NIL (RXN_9104_c), EC 2.4.2.24
   UDP-D-XYLOSE => 0.5 UDP + XYLAN + 0.5 H+ + 0.5 aUDP  (cytoplasm)

trehalose degradation II (trehalase)
1. GLUCOKIN-RXN:Glucokinase (GLUCOKIN_RXN_c), EC 2.7.1.2
   0.65 ATP + beta-D-Glucose + 0.35 aATP => GLC-6-P + 0.85 H+ + 0.5 aADP + 0.5 ADP  (cytoplasm)
2. GLUCOKIN-RXN:Glucokinase (GLUCOKIN_RXN_p), EC 2.7.1.2
   0.1 aATP + 0.9 ATP + beta-D-Glucose => 0.9 H+ + 0.8 ADP + 0.2 aADP + GLC-6-P  (plastid)

glycolysis III
1. GLUCOKIN-RXN:Glucokinase (GLUCOKIN_RXN_c), EC 2.7.1.2
   0.65 ATP + beta-D-Glucose + 0.35 aATP => GLC-6-P + 0.85 H+ + 0.5 aADP + 0.5 ADP  (cytoplasm)
2. GLUCOKIN-RXN:Glucokinase (GLUCOKIN_RXN_p), EC 2.7.1.2
   0.1 aATP + 0.9 ATP + beta-D-Glucose => 0.9 H+ + 0.8 ADP + 0.2 aADP + GLC-6-P  (plastid)

trehalose degradation V
1. GLUCOKIN-RXN:Glucokinase (GLUCOKIN_RXN_c), EC 2.7.1.2
   0.65 ATP + beta-D-Glucose + 0.35 aATP => GLC-6-P + 0.85 H+ + 0.5 aADP + 0.5 ADP  (cytoplasm)
2. GLUCOKIN-RXN:Glucokinase (GLUCOKIN_RXN_p), EC 2.7.1.2
   0.1 aATP + 0.9 ATP + beta-D-Glucose => 0.9 H+ + 0.8 ADP + 0.2 aADP + GLC-6-P  (plastid)

PRPP biosynthesis I
1. PRPPSYN-RXN:NIL (PRPPSYN_RXN_p), EC 2.7.6.1
   RIBOSE_5P + 0.9 ATP + 0.1 aATP => 0.8 PRPP + 0.2 aPRPP + 0.9 H+ + AMP  (plastid)

choline biosynthesis III
1. RXN-5781:Diacylglycerol cholinephosphotransferase (RXN_5781_r), EC 2.7.8.2
   CDP-CHOLINE [mitochondrion] + 1,2-Diacyl-sn-glycerol [endoplasmic reticulum] => H+ [mitochondrion] + PHOSPHATIDYL-CHOLINE [endoplasmic reticulum] + CMP [mitochondrion]

phosphatidylcholine biosynthesis I
1. RXN-5781:Diacylglycerol cholinephosphotransferase (RXN_5781_r), EC 2.7.8.2
   CDP-CHOLINE [mitochondrion] + 1,2-Diacyl-sn-glycerol [endoplasmic reticulum] => H+ [mitochondrion] + PHOSPHATIDYL-CHOLINE [endoplasmic reticulum] + CMP [mitochondrion]

leucine degradation III
1. BRANCHED-CHAINAMINOTRANSFERLEU-RXN:Branched-chain amino acid aminotransferase (BRANCHED_CHAINAMINOTRANSFERLEU_RXN_m), EC 2.6.1.42
   2-KETOGLUTARATE + L-Leucine <=> L-Glutamate + 2K-4CH3-PENTANOATE  (mitochondrion)
2. BRANCHED-CHAINAMINOTRANSFERLEU-RXN:Branched-chain amino acid aminotransferase (BRANCHED_CHAINAMINOTRANSFERLEU_RXN_p), EC 2.6.1.42
   L-Leucine + 2-KETOGLUTARATE <=> L-Glutamate + 2K-4CH3-PENTANOATE  (plastid)

phenylalanine biosynthesis I
1. CHORISMATEMUT-RXN:Chorismate mutase (CHORISMATEMUT_RXN_p), EC 5.4.99.5
   Chorismate => Prephenate  (plastid)

glutamate biosynthesis IV
1. GLUTAMATE-SYNTHASE-NADH-RXN:NIL (GLUTAMATE_SYNTHASE_NADH_RXN_p), EC 1.4.1.14
   2-KETOGLUTARATE + L-Glutamine + H+ + NADH => NAD + 2 L-Glutamate  (plastid)

valine degradation II
1. BRANCHED-CHAINAMINOTRANSFERVAL-RXN:Branched-chain amino acid aminotransferase (BRANCHED_CHAINAMINOTRANSFERVAL_RXN_m), EC 2.6.1.42
   L-Valine + 2-KETOGLUTARATE <=> 2-KETO-ISOVALERATE + L-Glutamate  (mitochondrion)
2. BRANCHED-CHAINAMINOTRANSFERVAL-RXN:Branched-chain amino acid aminotransferase (BRANCHED_CHAINAMINOTRANSFERVAL_RXN_p), EC 2.6.1.42
   2-KETOGLUTARATE + L-Valine <=> 2-KETO-ISOVALERATE + L-Glutamate  (plastid)

tyrosine degradation III
1. TYROSINE-AMINOTRANSFERASE-RXN:Aromatic amino acid transferase (TYROSINE_AMINOTRANSFERASE_RXN_p), EC 2.6.1.57
   0.82 P-HYDROXY-PHENYLPYRUVATE + 0.18 P-HYDROXY-PHENYLPYRUVATE + L-Glutamate <=> 2-KETOGLUTARATE + L-Tyrosine  (plastid)

chlorophyll less_thanigreater_thanaless_than/igreater_than biosynthesis I
1. RXN1F-66:NIL (RXN1F_66_p), EC 2.5.1.62
   0.8 PHYTYL-PYROPHOSPHATE + CHLOROPHYLLIDE-A + 0.2 aPHYTYL-PYROPHOSPHATE_p <=> CHLOROPHYLL-A + 0.55 PPi + 0.65 H+ + 0.45 bPPI  (plastid)

sulfite oxidation IV
1. SULFITE-OXIDASE-RXN:Sulfite oxidase (SULFITE_OXIDASE_RXN_m), EC 1.8.3.1
   0.83 Sulfite + H2O + 0.17 aSO3 + OXYGEN-MOLECULE => Sulfate + HYDROGEN-PEROXIDE + 0.17 H+  (mitochondrion)

Fe(III)-reduction and Fe(II) transport
1. FERRIC-CHELATE-REDUCTASE-RXN:Ferric-chelate reductase (FERRIC_CHELATE_REDUCTASE_RXN_c), EC 1.16.1.7
   2 FeIII + NADH => NAD + H+ + 2 FeII  (cytoplasm)

acetate conversion to acetyl-CoA
1. ACETATE--COA-LIGASE-RXN:acetate--CoA ligase (ACETATE_COA_LIGASE_RXN_p), EC 6.2.1.1
   CO-A + 0.9 ATP + Acetate + 0.1 aATP => 0.45 bPPI + 0.55 H+ + AMP + ACETYL-COA + 0.55 PPi  (plastid)
2. ACETATE--COA-LIGASE-RXN:acetate--CoA ligase (ACETATE_COA_LIGASE_RXN_x), EC 6.2.1.1
   CO-A + Acetate + 0.65 ATP + 0.35 aATP => ACETYL-COA + AMP + 0.35 aPPI + 0.65 PPi  (peroxisome)

phosphatidylethanolamine biosynthesis II
1. ETHANOLAMINEPHOSPHOTRANSFERASE-RXN:Ethanolaminephosphotransferase (ETHANOLAMINEPHOSPHOTRANSFERASE_RXN_r), EC 2.7.8.1
   CDP-ETHANOLAMINE [mitochondrion] + 1,2-Diacyl-sn-glycerol [endoplasmic reticulum] => L-1-PHOSPHATIDYL-ETHANOLAMINE [endoplasmic reticulum] + CMP [mitochondrion] + 3 H+ [cytoplasm]
2. ETHANOLAMINE-KINASE-RXN:Ethanolamine kinase (ETHANOLAMINE_KINASE_RXN_c), EC 2.7.1.82
   0.35 aATP + 0.65 ATP + ETHANOL-AMINE => 0.87 PHOSPHORYL-ETHANOLAMINE + 0.13 PHOSPHORYL-ETHANOLAMINE + 0.5 ADP + 0.72 H+ + 0.5 aADP  (cytoplasm)

acetyl-CoA biosynthesis (from citrate)
1. ATP-CITRATE-PRO-S--LYASE-RXN:ATP-citrate (pro-S-)-lyase (ATP_CITRATE_PRO_S_LYASE_RXN_c), EC 2.3.3.8
   0.45 H+ + CO-A + Citrate + 0.65 ATP + 0.35 aATP => ACETYL-COA + 0.5 ADP + OXALACETIC_ACID + 0.5 aADP + 0.3 aPi + 0.7 Pi  (cytoplasm)

homocysteine and cysteine interconversion
1. RXN-15130:Cystathionine γ-lyase (RXN_15130_p), EC 4.4.1.1
   H2O + L-CYSTATHIONINE => NH3 + L-Cysteine + 2-OXOBUTANOATE  (plastid)
2. CYSTATHIONINE-BETA-LYASE-RXN:Cystathionine β-lyase (CYSTATHIONINE_BETA_LYASE_RXN_p), EC 4.4.1.8
   L-CYSTATHIONINE + H2O => Pyruvate + NH3 + HOMO-CYS  (plastid)

4-hydroxyphenylpyruvate biosynthesis
1. TYROSINE-AMINOTRANSFERASE-RXN:Tyrosine aminotransferase (TYROSINE_AMINOTRANSFERASE_RXN_c), EC 2.6.1.5
   2-KETOGLUTARATE + L-Tyrosine <=> 0.53 P-HYDROXY-PHENYLPYRUVATE + 0.53 H+ + L-Glutamate + 0.47 P-HYDROXY-PHENYLPYRUVATE  (cytoplasm)

lipid-independent phytate biosynthesis
1. MYO-INOSITOL-1-PHOSPHATE-SYNTHASE-RXN:myo-inositol-1-phosphate synthase (MYO_INOSITOL_1_PHOSPHATE_SYNTHASE_RXN_c), EC 5.5.1.4
   GLC-6-P => 1-L-MYO-INOSITOL-1-P  (cytoplasm)